# Nucleotide excision repair - Treponema pallidum Fribourg-Blanc
KEGG pathway tpb03420
Organism: Treponema pallidum Fribourg-Blanc (Prokaryotes > Bacteria > Spirochaetota > Treponema)
Derived from the reference map by orthology, which does not show that the pathway is active here.
Class: Genetic Information Processing > Replication and repair

Nucleotide excision repair (NER) is a mechanism to recognize and repair bulky DNA damage caused by compounds, environmental carcinogens, and exposure to UV-light. In humans hereditary defects in the NER pathway are linked to at least three diseases: xeroderma pigmentosum (XP), Cockayne syndrome (CS), and trichothiodystrophy (TTD). The repair of damaged DNA involves at least 30 polypeptides within two different sub-pathways of NER known as transcription-coupled repair (TCR-NER) and global genome repair (GGR-NER). TCR refers to the expedited repair of lesions located in the actively transcribed strand of genes by RNA polymerase II (RNAP II). In GGR-NER the first step of damage recognition involves XPC-hHR23B complex together with XPE complex (in prokaryotes, uvrAB complex). The following steps of GGR-NER and TCR-NER are similar.

Genes
trcF (TPFB_0344): transcription-repair coupling factor [K03723; EC 5.6.2.4]
uvrA (TPFB_0514): excision endonuclease subunit UvrA [K03701]
uvrB (TPFB_0116): excision endonuclease subunit UvrB [K03702]
uvrC (TPFB_0472): excision endonuclease subunit UvrC [K03703]
TPFB_0102: UvrD/REP family ATP-dependent DNA helicase [K03657; EC 5.6.2.4]
uvrD (TPFB_1028): excision endonuclease subunit UvrD [K03657; EC 5.6.2.4]
lig (TPFB_0634): DNA ligase (NAD(+)) [K01972; EC 6.5.1.2]
TPFB_0380: putative DNA repair helicase [K10843; EC 5.6.2.4]
